Pantothenate and CoA biosynthesis in Fusobacterium mortiferum ATCC 9817
Subsystem of 469616.30 (emmamglass/PATHGENN), a genome-scale metabolic model of Fusobacterium mortiferum ATCC 9817. It holds 13 reactions and 14 genes.
The model file names no subsystems; reactions are grouped by the subsystem or pathway that their identifiers have in BiGG, VMH, KEGG or MetaCyc, so a group may be only a fragment of its pathway.
The model names genes by KEGG entries, such as fmo:C4N19_11230. These are probably homologs, not this organism's own genes.

reaction | equation | compartment | EC | gene rule | PMID
rxn33164_c: Acetolactate Synthase | 2 Pyruvate + H+ => CO2 + ALCTT | cytosol | 2.2.1.6 | fmo:C4N19_11230 or fhw:RN87_01990 or rub:GBA63_11955 | -
rxn33637_c: 2,3-Dihydroxy-3-Methylbutanoate:Nadp+ Oxidoreductase (Isomerizing) | ALCTT + NADPH + H+ <=> NADP + 2,3-Dihydroxy-isovalerate | cytosol | 1.1.1.86 | fmo:C4N19_11220 | -
rxn32553_c: 2,3-Dihydroxy-3-methylbutanoate hydro-lyase | 2,3-Dihydroxy-isovalerate => H2O + 3-Methyl-2-oxobutanoate | cytosol | 4.2.1.9 | fmo:C4N19_11235 or fmo:C4N19_05730 | -
rxn37906_c: (R)-Pantoate:NADP+ 2-oxidoreductase | Pantoate + NADP <=> 2-Dehydropantoate + NADPH + H+ | cytosol | 1.1.1.169 | sdz:Asd1617_00381 | -
rxn06023_c: CoA:apo-[acyl-carrier-protein] pantetheinephosphotransferase | apo-ACP + CoA <=> Adenosine 3-5-bisphosphate + ACP | cytosol | 2.7.8.-, 2.7.8.7 | nci:NCTC10296_00707 or fmo:C4N19_06895 | -
rxn02128_c: ATP:pantothenate 4'-phosphotransferase | Pantetheine + ATP <=> Phosphopantetheine + ADP + H+ | cytosol | 2.7.1.33, 2.7.1.34 | fmo:C4N19_11530 | -
rxn32643_c: Pantetheine-Phosphate Adenylyltransferase | Phosphopantetheine + ATP => Dephospho-CoA + PPi | cytosol | 2.7.7.3 | fmo:C4N19_04110 | -
rxn02176_c: Dephospho-CoA nucleotidohydrolase | H2O + Dephospho-CoA <=> AMP + 2 H+ + Phosphopantetheine | cytosol | 3.6.1.9 | nah:F5544_28270 | -
rxn33067_c: Dephospho-Coa Kinase | ATP + Dephospho-CoA => ADP + CoA + H+ | cytosol | 2.7.1.24 | fmo:C4N19_00485 | -
rxn12510_c: ATP:pantothenate 4'-phosphotransferase | PAN + ATP <=> ADP + H+ + 4-phosphopantothenate | cytosol | 2.7.1.33 | fmo:C4N19_11530 | -
rxn09177_c: (R)-4'-Phosphopantothenate:L-Cysteine Ligase | 4-phosphopantothenate + CTP + L-Cysteine => PPi + CMP + 2 H+ + (R)-4'-Phosphopantothenoyl-L-cysteine | cytosol | 6.3.2.5 | fmo:C4N19_10430 | -
rxn02341_c: N-[(R)-4'-Phosphopantothenoyl]-L-cysteine carboxy-lyase | (R)-4'-Phosphopantothenoyl-L-cysteine + H+ => CO2 + Phosphopantetheine | cytosol | 4.1.1.36 | fmo:C4N19_10430 | -
rxn03047_c: ATP:pantothenate 4'-phosphotransferase | N-Pantothenoylcysteine + ATP <=> ADP + H+ + (R)-4'-Phosphopantothenoyl-L-cysteine | cytosol | 2.7.1.33 | fmo:C4N19_11530 | -

Genes: fmo:C4N19_04110, fmo:C4N19_11235, fmo:C4N19_05730, fmo:C4N19_11220, nah:F5544_28270, fmo:C4N19_11230, fhw:RN87_01990, rub:GBA63_11955, fmo:C4N19_10430, sdz:Asd1617_00381, fmo:C4N19_00485, nci:NCTC10296_00707, fmo:C4N19_06895, fmo:C4N19_11530